One subsystem of Model Exported from COBRA Toolbox (emilpaulitz/PCM), a genome-scale metabolic model of an organism or community that the file does not name: 7 reactions and 6 genes.

1. L-Valine:2-oxoglutarate aminotransferase, EC 2.6.1.42
   alpha-Ketoglutarate, 2-Oxoglutarate + L-Valine ⇌ Glutamate + 3-Methyl-2-oxobutanoate  (chloroplast)
   Genes: ATJea_3G45270
   Rhea 24813, 24814; KEGG R01214; MetaNetX MNXR96230

2. (R)-2,3-Dihydroxy-3-methylbutanoate hydro-lyase, EC 4.2.1.9
   (R)-2,3-dihydroxy-3-methylbutanoate ⇌ H2O, water + 3-Methyl-2-oxobutanoate  (chloroplast)
   Genes: ATJea_3G33110
   Rhea 20936, 20937; KEGG R04441; MetaNetX MNXR97358

3. 3-aminopropanal:NAD+ oxidoreductase, EC 1.2.1.19, 1.2.1.3, 1.2.1.5
   H2O, water + NAD+ + 3-Aminopropanal → NADH + H+, proton + beta-Alanine  (chloroplast)
   Genes: At1g74920 or At4g34240
   Rhea 30695, 30696; KEGG R00904; MetaNetX MNXR152952
   Note: Imported from aragem model, gpr from Uniprot

4. (R)-2,3-dihydroxy-3-methylbutanoate:NADP+ oxidoreductase (isomerizing), EC 1.1.1.86
   NADP+ + (R)-2,3-dihydroxy-3-methylbutanoate ⇌ NADPH + H+, proton + 2-Acetolactate  (chloroplast)
   Genes: ATJea_3G53840
   Rhea 22068, 22069; KEGG R04439; MetaNetX MNXR173045

5. 5,6-Dihydrouracil:NADP+ oxidoreductase, EC 1.3.1.2
   NADP+ + 5,6-Dihydrouracil ⇌ NADPH + H+, proton + Uracil  (chloroplast)
   Genes: At3g17810
   Rhea 18093, 18094; KEGG R00978; MetaNetX MNXR198955

6. 3-ureidopropanoate amidohydrolase, EC 3.5.1.6
   H2O, water + H+, proton + 3-Ureidopropionate → CO2, carbon dioxide + Ammonia + beta-Alanine  (chloroplast)
   Rhea 11184, 11185; KEGG R00905; MetaNetX MNXR96347
   Note: Evidence and GPR from Uniprot or BRENDA

7. 5,6-dihydrouracil amidohydrolase, EC 3.5.2.2
   H2O, water + 5,6-Dihydrouracil ⇌ 3-Ureidopropionate  (chloroplast)
   Rhea 16121, 16122; KEGG R02269; MetaNetX MNXR97432
   Note: Evidence and GPR from Uniprot or BRENDA

Subsystem: Pantothenate and CoA biosynthesis